Eicosanoid metabolism in Homo sapiens
Subsystem of reconB (resendislab/Modeling_Heterogeneity_Cancer_Metabolism_MICOM), a genome-scale metabolic model of Homo sapiens. It holds 12 reactions and 5 genes.

reaction | equation | compartment | EC | gene rule | PMID
RE1818M: RE1818 | glutathionate(1-) + 12-dehydro-leukotriene B4 <=> 12-oxo-c-LTB3 | mitochondrion | 2.5.1.18 | GSTK1 or GSTZ1 or MGST1 | 8244977
RE1818R: RE1818 | glutathionate(1-) + 12-dehydro-leukotriene B4 <=> 12-oxo-c-LTB3 | endoplasmic reticulum | 2.5.1.18 | MGST1 or MGST2 or MGST3 | 8244977
RE3532M: RE3532 | glutathionate(1-) + 9-deoxy-delta12-PGD2 <=> S-(9-deoxy-delta12-PGD2)-glutathione | mitochondrion | 2.5.1.18 | GSTK1 or GSTZ1 or MGST1 | 9755286
RE3532R: RE3532 | glutathionate(1-) + 9-deoxy-delta12-PGD2 <=> S-(9-deoxy-delta12-PGD2)-glutathione | endoplasmic reticulum | 2.5.1.18 | MGST1 or MGST2 or MGST3 | 9755286
RE3533M: RE3533 | glutathionate(1-) + prostaglandin J2 <=> S-(PGJ2)-glutathione | mitochondrion | 2.5.1.18 | GSTK1 or GSTZ1 or MGST1 | 9755286
RE3533R: RE3533 | glutathionate(1-) + prostaglandin J2 <=> S-(PGJ2)-glutathione | endoplasmic reticulum | 2.5.1.18 | MGST1 or MGST2 or MGST3 | 9755286
RE3534M: RE3534 | glutathionate(1-) + delta12-Prostaglandin J2 <=> S-(9-deoxy-delta9,12-PGD2)-glutathione | mitochondrion | 2.5.1.18 | GSTK1 or GSTZ1 or MGST1 | 9755286
RE3534R: RE3534 | glutathionate(1-) + delta12-Prostaglandin J2 <=> S-(9-deoxy-delta9,12-PGD2)-glutathione | endoplasmic reticulum | 2.5.1.18 | MGST1 or MGST2 or MGST3 | 9755286
RE3554M: RE3554 | glutathionate(1-) + prostaglandin A2 <=> S-(PGA2)-glutathione + H+ | mitochondrion | 2.5.1.18 | GSTK1 or GSTZ1 or MGST1 | 9755286
RE3554R: RE3554 | glutathionate(1-) + prostaglandin A2 <=> S-(PGA2)-glutathione + H+ | endoplasmic reticulum | 2.5.1.18 | MGST1 or MGST2 or MGST3 | 9755286
RE3557M: RE3557 | glutathionate(1-) + prostaglandin A1(1-) <=> S-(PGA1)-glutathione | mitochondrion | 2.5.1.18 | GSTK1 or GSTZ1 or MGST1 | 9755286
RE3557R: RE3557 | glutathionate(1-) + prostaglandin A1(1-) <=> S-(PGA1)-glutathione | endoplasmic reticulum | 2.5.1.18 | MGST1 or MGST2 or MGST3 | 9755286

Genes: GSTK1, GSTZ1, MGST1, MGST2, MGST3